Pentose and glucuronate interconversions - Salmonella enterica subsp. enterica serovar Heidelberg B182
KEGG pathway shb00040
Organism: Salmonella enterica subsp. enterica serovar Heidelberg B182 (Prokaryotes > Bacteria > Enterobacteria > Salmonella)
Derived from the reference map by orthology, which does not show that the pathway is active here.
Class: Metabolism > Carbohydrate metabolism

Glucuronate degradation, glucuronate => pyruvate + glyceraldehyde-3P (module M00061, complete in this genome):
1. D-Glucuronate <=> D-Fructuronate (R01482, EC 5.3.1.12). Catalysed by glucuronate isomerase: SU5_03635.
2. D-Fructuronate <=> D-Mannonate. D-Mannonate + NAD+ <=> D-Fructuronate + NADH + H+ (R02454, EC 1.1.1.57). Catalysed by fructuronate reductase: SU5_02119.
3. D-Mannonate <=> 2-Dehydro-3-deoxy-D-gluconate. D-Mannonate <=> 2-Dehydro-3-deoxy-D-gluconate + H2O (R05606, EC 4.2.1.8). Catalysed by mannonate dehydratase: SU5_03633; mannonate dehydratase: SU5_02116.
4. 2-Dehydro-3-deoxy-D-gluconate <=> 2-Dehydro-3-deoxy-6-phospho-D-gluconate. ATP + 2-Dehydro-3-deoxy-D-gluconate <=> ADP + 2-Dehydro-3-deoxy-6-phospho-D-gluconate (R01541, EC 2.7.1.45). Catalysed by 2-dehydro-3-deoxygluconokinase: SU5_04086.
5. 2-Dehydro-3-deoxy-6-phospho-D-gluconate <=> Pyruvate + D-Glyceraldehyde 3-phosphate. 2-Dehydro-3-deoxy-6-phospho-D-gluconate <=> D-Glyceraldehyde 3-phosphate + Pyruvate (R05605, EC 4.1.2.14). Catalysed by 2-dehydro-3-deoxyphosphogluconate aldolase / (4S)-4-hydroxy-2-oxoglutarate aldolase: SU5_02495; 2-dehydro-3-deoxy-phosphogluconate aldolase: SU5_04243.

Further reactions:
- UDP-glucose <=> UDP-glucuronate. UDP-glucose + H2O + 2 NAD+ <=> UDP-glucuronate + 2 NADH + 2 H+ (R00286, EC 1.1.1.22). Catalysed by UDPglucose 6-dehydrogenase: SU5_02674.
- D-Xylulose <=> D-Xylulose 5-phosphate. ATP + D-Xylulose <=> ADP + D-Xylulose 5-phosphate (R01639, EC 2.7.1.17). Catalysed by xylulokinase: SU5_04136.
- Pectin => Pectate. Pectin + n H2O <=> n Methanol + Pectate (R02362, EC 3.1.1.11). Catalysed by pectinesterase: SU5_01458.
- D-Glucose 1-phosphate => UDP-glucose. UTP + D-Glucose 1-phosphate <=> Diphosphate + UDP-glucose (R00289, EC 2.7.7.9). Catalysed by UTP--glucose-1-phosphate uridylyltransferase: SU5_02359, SU5_02692.
- D-Galacturonate <=> D-Tagaturonate (R01983, EC 5.3.1.12). Catalysed by glucuronate isomerase: SU5_03635.
- D-Altronate => 2-Dehydro-3-deoxy-D-gluconate. D-Altronate <=> 2-Dehydro-3-deoxy-D-gluconate + H2O (R01540, EC 4.2.1.7). Catalysed by altronate dehydratase small subunit: SU5_01340; altronate dehydratase large subunit: SU5_01341.
- L-Gulonate <=> D-Fructuronate. L-Gulonate + NAD+ <=> D-Fructuronate + NADH + H+ (R10848, EC 1.1.1.380). Catalysed by L-gulonate 5-dehydrogenase: SU5_02117.
- 3-Dehydro-L-gulonate <=> (4R,5S)-4,5,6-Trihydroxy-2,3-dioxohexanoate. 3-Dehydro-L-gulonate + NAD+ <=> (4R,5S)-4,5,6-Trihydroxy-2,3-dioxohexanoate + NADH + H+ (R02637, EC 1.1.1.130). Catalysed by 3-dehydro-L-gulonate 2-dehydrogenase: SU5_04145.
- 3-Dehydro-L-gulonate <=> (4R,5S)-4,5,6-Trihydroxy-2,3-dioxohexanoate. 3-Dehydro-L-gulonate + NADP+ <=> (4R,5S)-4,5,6-Trihydroxy-2,3-dioxohexanoate + NADPH + H+ (R02639, EC 1.1.1.130). Catalysed by 3-dehydro-L-gulonate 2-dehydrogenase: SU5_04145.
- 3-Dehydro-L-gulonate => 3-Dehydro-L-gulonate 6-phosphate. 3-Dehydro-L-gulonate + ATP <=> 3-Dehydro-L-gulonate 6-phosphate + ADP (R07127, EC 2.7.1.53). Catalysed by L-xylulokinase: SU5_04151.
- 3-Dehydro-L-gulonate 6-phosphate => L-Xylulose 5-phosphate. 3-Dehydro-L-gulonate 6-phosphate + H+ <=> L-Xylulose 5-phosphate + CO2 (R07125, EC 4.1.1.85). Catalysed by 3-dehydro-L-gulonate-6-phosphate decarboxylase: SU5_04152, SU5_0456.
- L-Xylulose <=> L-Xylulose 5-phosphate. ATP + L-Xylulose <=> ADP + L-Xylulose 5-phosphate (R01901, EC 2.7.1.53). Catalysed by L-xylulokinase: SU5_04151.
- L-Xylulose <=> L-Xylulose 1-phosphate. ATP + L-Xylulose <=> ADP + L-Xylulose 1-phosphate (R01902, EC 2.7.1.5). Catalysed by rhamnulokinase: SU5_0145.
- L-Xylulose 1-phosphate <=> Glycerone phosphate + Glycolaldehyde (R01785, EC 4.1.2.19). Catalysed by rhamnulose-1-phosphate aldolase: SU5_0143.
- 2-Dehydro-3-deoxy-D-xylonate <=> Pyruvate. 2-Dehydro-3-deoxy-D-xylonate <=> Pyruvate + Glycolaldehyde (R01782, EC 4.1.2.28). Catalysed by 2-dehydro-3-deoxy-D-pentonate aldolase: SU5_04007.
- D-Xylose <=> D-Xylulose (R01432, EC 5.3.1.5). Catalysed by xylose isomerase: SU5_04137.
- 5-Dehydro-4-deoxy-D-glucuronate <=> (4S)-4,6-Dihydroxy-2,5-dioxohexanoate (R04383, EC 5.3.1.17). Catalysed by 4-deoxy-L-threo-5-hexosulose-uronate ketol-isomerase: SU5_03507.
- 2-Dehydro-3-deoxy-D-gluconate <=> (4S)-4,6-Dihydroxy-2,5-dioxohexanoate. 2-Dehydro-3-deoxy-D-gluconate + NAD+ <=> (4S)-4,6-Dihydroxy-2,5-dioxohexanoate + NADH + H+ (R01542, EC 1.1.1.127). Catalysed by 2-dehydro-3-deoxy-D-gluconate 5-dehydrogenase: SU5_03506.
- D-Ribulose 5-phosphate <=> D-Xylulose 5-phosphate (R01529, EC 5.1.3.1). Catalysed by ribulose-phosphate 3-epimerase: SU5_0177, SU5_03526, SU5_03958.
- D-Arabinose <=> D-Ribulose (R01577, EC 5.3.1.3). Catalysed by L-fucose/D-arabinose isomerase: SU5_03466.
- D-Ribulose <=> D-Ribulose 5-phosphate. ATP + D-Ribulose <=> ADP + D-Ribulose 5-phosphate (R01526, EC 2.7.1.16). Catalysed by L-ribulokinase: SU5_0736.
- D-Ribulose => D-Ribulose 1-phosphate. ATP + D-Ribulose <=> ADP + D-Ribulose 1-phosphate (R12695, EC 2.7.1.51). Catalysed by L-fuculokinase: SU5_03467.
- D-Ribulose 1-phosphate <=> Glycerone phosphate + Glycolaldehyde (R12696, EC 4.1.2.17). Catalysed by L-fuculose-phosphate aldolase: SU5_03463.
- L-Arabinose <=> L-Ribulose (R01761, EC 5.3.1.4). Catalysed by L-arabinose isomerase: SU5_0735.
- L-Ribulose <=> L-Ribulose 5-phosphate. ATP + L-Ribulose <=> ADP + L-Ribulose 5-phosphate (R02439, EC 2.7.1.16). Catalysed by L-ribulokinase: SU5_0736.
- L-Ribulose 5-phosphate <=> L-Xylulose 5-phosphate (R03244, EC 5.1.3.22). Catalysed by L-ribulose-5-phosphate 3-epimerase: SU5_04153, SU5_0457.
- L-Ribulose 5-phosphate <=> D-Xylulose 5-phosphate (R05850, EC 5.1.3.4). Catalysed by L-ribulose-5-phosphate 4-epimerase: SU5_04154, SU5_0458, SU5_0734.

Compounds on the reference map, across all species:
Pyruvate; 2-Oxoglutarate; UDP-glucose; D-Glucose 1-phosphate; Glycerone phosphate; Glycerol; UDP-glucuronate; D-Xylose; D-Glucuronate; D-Ribulose 5-phosphate; 2-Dehydro-3-deoxy-D-gluconate; D-Arabinose; D-Xylulose 5-phosphate; L-Arabinose; Glycolaldehyde; D-Ribulose; D-Xylulose; L-Xylulose; D-Galacturonate; Xylitol; 2,5-Dioxopentanoate; Pectate; Ribitol; D-Lyxose; D-Xylonate; L-Ribulose; D-Mannonate; L-Arabitol; D-Tagaturonate; 3-Dehydro-L-gulonate; Pectin; CDP-ribitol; L-Gulonate; D-Altronate; D-Fructuronate; D-Ribitol 5-phosphate; L-Ribulose 5-phosphate; L-Lyxose; D-Arabitol; D-Xylonolactone; Digalacturonate; L-Glyceraldehyde; D-Xylono-1,4-lactone; beta-D-Glucuronoside; L-Xylulose 5-phosphate; 2-Dehydro-3-deoxy-D-xylonate; 5-Dehydro-4-deoxy-D-glucuronate; (4S)-4,6-Dihydroxy-2,5-dioxohexanoate; (4R,5S)-4,5,6-Trihydroxy-2,3-dioxohexanoate; D-Glucuronate 1-phosphate; L-Xylonate; L-Lyxonate; 4-(4-Deoxy-alpha-D-gluc-4-enuronosyl)-D-galacturonate; L-Xylulose 1-phosphate; 3-Dehydro-L-gulonate 6-phosphate; L-Galactonate; 2-Dehydro-3-deoxy-L-galactonate; D-Ribulose 1-phosphate; 4-Deoxy-L-threo-hex-4-enopyranuronate

Modules complete in this genome:
- Glucuronate degradation, glucuronate => pyruvate + glyceraldehyde-3P (M00061)

Related pathways:
- Glycolysis / Gluconeogenesis; Citrate cycle (TCA cycle); Pentose phosphate pathway; Galactose metabolism; Ascorbate and aldarate metabolism; Amino sugar and nucleotide sugar metabolism; Glycerolipid metabolism; Inositol phosphate metabolism; Riboflavin metabolism
